Organism: Bos taurus
Category: Metabolite Pathway / Metabolic
Propagated by homology from SMP0024482

Description:
A triglyceride (TG, triacylglycerol, TAG, or triacylglyceride) is an ester derived from glycerol and three fatty acids. Triglycerides are the main constituents of body fat in humans and other animals, as well as vegetable fat. They are also present in the blood to enable the bidirectional transference of adipose fat and blood glucose from the liver, and are a major component of human skin oils (Wikipedia). De novo biosynthesis of triglycerides is also known as the phosphatidic acid pathway, and it is mainly associated with the liver and adipose tissue. All membrane-localized enzymes are coloured dark green in the image. First, dihydroxyacetone phosphate (or glycerone phosphate) from glycolysis is used by the cytosolic enzyme glycerol-3-phosphate dehydrogenase [NAD(+)] to synthesize sn-glycerol 3-phosphate. Second, the mitochondrial outer membrane enzyme glycerol-3-phosphate acyltransferase esterifies an acyl-group to the sn-1 position of sn-glycerol 3-phosphate to form 1-acyl-sn-glycerol 3-phosphate (lysophosphatidic acid or LPA). The next three steps are localized to the endoplasmic reticulum membrane. The enzyme 1-acyl-sn-glycerol-3-phosphate acyltransferase converts LPA into phosphatidic acid (1,2-diacyl-sn-glycerol 3-phosphate) by esterifying an acyl-group to the sn-2 position of the glycerol backbone. Next, magnesium-dependent phosphatidate phosphatase catalyzes the conversion of phosphatidic acid into diacylglycerol. Last, the enzyme diacylglycerol O-acyltransferase synthesizes triacylglycerol from diacylglycerol and a fatty acyl-CoA.

Proteins:
Glycerol-3-phosphate dehydrogenase [NAD(+)], cytoplasmic (GPD1, Q5EA88); Dihydroxyacetone phosphate acyltransferase (GNPAT, A4IF87); Lipin 1 (LPIN1, E1BPE8); Diacylglycerol O-acyltransferase 1 (DGAT1, Q8MK44); 1-acyl-sn-glycerol-3-phosphate acyltransferase alpha (AGPAT1, Q95JH2)

Metabolites:
Adrenoyl-CoA; Coenzyme A; DG(18:3(6Z,9Z,12Z)/22:0/0:0); Dihydroxyacetone phosphate; Docosanoyl-CoA; Glycerol 3-phosphate; Hydrogen Ion; LPA(18:3(6Z,9Z,12Z)/0:0); NAD; NADH; PA(18:3(6Z,9Z,12Z)/22:0); Phosphate; TG(18:3(6Z,9Z,12Z)/22:0/22:4(7Z,10Z,13Z,16Z)); Water; gamma-Linolenoyl-CoA

Reactions and transport:
1. NADH + Dihydroxyacetone phosphate + Hydrogen Ion => NAD + Glycerol 3-phosphate; enzyme: Glycerol-3-phosphate dehydrogenase [NAD(+)], cytoplasmic (GPD1)
2. gamma-Linolenoyl-CoA + Glycerol 3-phosphate => Coenzyme A + LPA(18:3(6Z,9Z,12Z)/0:0); enzyme: Dihydroxyacetone phosphate acyltransferase (GNPAT)
3. Transport: LPA(18:3(6Z,9Z,12Z)/0:0) [Mitochondrial Outer Membrane] => LPA(18:3(6Z,9Z,12Z)/0:0) [Endoplasmic Reticulum Membrane]
4. LPA(18:3(6Z,9Z,12Z)/0:0) + Docosanoyl-CoA => Coenzyme A + PA(18:3(6Z,9Z,12Z)/22:0); enzyme: 1-acyl-sn-glycerol-3-phosphate acyltransferase alpha (AGPAT1)
5. Water + PA(18:3(6Z,9Z,12Z)/22:0) => DG(18:3(6Z,9Z,12Z)/22:0/0:0) + Phosphate; enzyme: Lipin 1 (LPIN1)
6. DG(18:3(6Z,9Z,12Z)/22:0/0:0) + Adrenoyl-CoA => Coenzyme A + TG(18:3(6Z,9Z,12Z)/22:0/22:4(7Z,10Z,13Z,16Z)); enzyme: Diacylglycerol O-acyltransferase 1 (DGAT1)

Linked pathways:
Glycolysis via Dihydroxyacetone phosphate

References:
PMID 8944226, PMID 16305752, PMID 11860120, PMID 19393038, PMID 11827942, PMID 12077321

Pathway: De Novo Triacylglycerol Biosynthesis TG(18:3(6Z,9Z,12Z)/22:0/22:4(7Z,10Z,13Z,16Z)) (SMP0075779, PW076795)